Phenylalanine, tyrosine and tryptophan biosynthesis in Listeria innocua Clip11262
Subsystem of Listeria innocua Clip11262 (ModelSEED/ProjectNotebooks), a genome-scale metabolic model of Listeria innocua Clip11262. It holds 19 reactions and 20 genes.
The model file names no subsystems; reactions are grouped by the subsystem or pathway that their identifiers have in BiGG, VMH, KEGG or MetaCyc, so a group may be only a fragment of its pathway.

reaction | equation | compartment | EC | gene rule | PMID
L-Aspartate:2-oxoglutarate aminotransferase | Pretyrosine + Oxaloacetate <=> L-Aspartate + Prephenate | cytosol | 2.6.1.57, 2.6.1.78 | peg_2026 | -
Prephenate hydro-lyase (decarboxylating) | H+ + Prephenate => Phenylpyruvate + CO2 + H2O | cytosol | 4.2.1.51, 4.2.1.91 | peg_1560 | -
Prephenate:NAD+ oxidoreductase(decarboxylating) | NAD + Prephenate => NADH + CO2 + p-hydroxyphenylpyruvate | cytosol | 1.3.1.12 | peg_2025 | -
Prephenate:NADP+ oxidoreductase(decarboxylating) | NADP + Prephenate => CO2 + p-hydroxyphenylpyruvate + NADPH | cytosol | 1.3.1.13 | peg_2025 | -
Shikimate:NADP+ 5-oxidoreductase | NADP + Shikimate <=> H+ + 3-Dehydroshikimate + NADPH | cytosol | 1.1.1.25, 1.1.1.282 | peg_2322 or peg_1514 or peg_489 | -
ATP:shikimate 3-phosphotransferase | Shikimate + ATP <=> ADP + 3-phosphoshikimate | cytosol | 2.7.1.71 | peg_1848 | -
Phosphoenolpyruvate:3-phosphoshikimate | Phosphoenolpyruvate + 3-phosphoshikimate <=> H+ + 5-O--1-Carboxyvinyl-3-phosphoshikimate + Phosphate | cytosol | 2.5.1.19 | peg_2024 | -
5-O-(1-Carboxyvinyl)-3-phosphoshikimate phosphate-lyase | 5-O--1-Carboxyvinyl-3-phosphoshikimate => H+ + Chorismate + Phosphate | cytosol | 4.2.3.5 | peg_2029 | -
Chorismate pyruvate-lyase (amino-accepting) | Chorismate + NH3 => H+ + Anthranilate + Pyruvate + H2O | cytosol | 4.1.3.27 | peg_1663 and peg_1662 | -
N-(5-Phospho-D-ribosyl)anthranilate:pyrophosphate | Anthranilate + PRPP => N-5-phosphoribosyl-anthranilate + PPi | cytosol | 2.4.2.18 | peg_1661 | -
N-(5-Phospho-beta-D-ribosyl)anthranilate ketol-isomerase | N-5-phosphoribosyl-anthranilate <=> 1-(2-carboxyphenylamino)-1-deoxyribulose 5-phosphate | cytosol | 5.3.1.24 | peg_1659 | -
1-(2-Carboxyphenylamino)-1-deoxy-D-ribulose-5-phosphate | H+ + 1-(2-carboxyphenylamino)-1-deoxyribulose 5-phosphate => CO2 + Indoleglycerol phosphate + H2O | cytosol | 4.1.1.48 | peg_1660 | -
(1S,2R)-1-C-(indol-3-yl)glycerol 3-phosphate | Indoleglycerol phosphate <=> Glyceraldehyde3-phosphate + indol | cytosol | 4.1.2.8, 4.2.1.20 | peg_1657 and peg_1658 | -
L-Serine hydro-lyase (adding indoleglycerol-phosphate) | L-Serine + indol <=> L-Tryptophan + H2O | cytosol | 4.2.1.122, 4.2.1.20 | peg_1657 and peg_1658 | -
Chorismate pyruvate-lyase (amino-accepting) | L-Glutamine + Chorismate => H+ + Anthranilate + Pyruvate + L-Glutamate | cytosol | 4.1.3.27 | peg_1663 and peg_1662 | -
Chorismate pyruvatemutase | Chorismate => Prephenate | cytosol | 5.4.99.5 | peg_2027 or peg_1630 | -
Phosphoenolpyruvate:D-erythrose-4-phosphate | D-Erythrose4-phosphate + Phosphoenolpyruvate + H2O => H+ + Phosphate + DAHP | cytosol | 2.5.1.54, 4.1.2.15 | peg_1630 | -
2-Dehydro-3-deoxy-D-arabino-heptonate 7-phosphate phosphate-lyase | DAHP => H+ + 5-Dehydroquinate + Phosphate | cytosol | 4.2.3.4 | peg_2028 | -
3-Dehydroquinate hydro-lyase | 5-Dehydroquinate => 3-Dehydroshikimate + H2O | cytosol | 4.2.1.10 | peg_490 | -